SRR9221928.asm1 (Gibbons-Lab/2021_microbiome_course_data): Alternate Carbon, Levulinate Metabolism
Organism: an organism or community that the file does not name
7 reactions and 2 genes.
The model file names no subsystems; reactions are grouped by the subsystem or pathway that their identifiers have in BiGG, VMH, KEGG or MetaCyc, so a group may be only a fragment of its pathway.

reaction | equation | compartment | EC | gene rule | PMID
LEVUACOAL: Levulinate CoA ligase | 4 Oxopentanoate + ATP + Coenzyme A => 4 Oxopentanoyl CoA + AMP + Diphosphate | cytosol | - | k141_129_74 | -
4OXPTCOADHx: 4 Oxopentanoyl CoA 4 dehydrogenase (NAD) | 4 Oxopentanoyl CoA + H+ + Nicotinamide adenine dinucleotide - reduced => 4 Hydroxypentanoyl CoA + Nicotinamide adenine dinucleotide | cytosol | - | k141_304_10 | -
4HPTNCOAK: 4 Hydroxypentanoyl CoA kinase | 4 Hydroxypentanoyl CoA + ATP => 4 Phosphooxypentanoyl CoA + ADP + H+ | cytosol | - | - | -
4POPCOAM: 4 (Phosphooxy pentanoyl CoA mutase | 4 Phosphooxypentanoyl CoA => 3 Pentenoyl CoA + Phosphate | cytosol | - | - | -
4POPCOAM2: 4 (Phosphooxy pentanoyl CoA mutase | 3 Pentenoyl CoA <=> 2 Pentenoyl CoA | cytosol | - | - | -
4POPCOAM3: 4 (Phosphooxy pentanoyl CoA mutase | 2 Pentenoyl CoA + H2O => 3-Hydroxypentoyl-CoA | cytosol | - | - | -
4OXPTCOADHy: 4 Oxopentanoyl CoA 4 dehydrogenase (NADP) | 4 Oxopentanoyl CoA + H+ + Nicotinamide adenine dinucleotide phosphate - reduced => 4 Hydroxypentanoyl CoA + Nicotinamide adenine dinucleotide phosphate | cytosol | - | k141_304_10 | -

Genes: k141_304_10, k141_129_74